Pathway: Metabolic pathways - Camelus dromedarius (Arabian camel) (part 13 of 14)
KEGG pathway cdk01100
Organism: Camelus dromedarius (Arabian camel) (Eukaryotes > Animals > Mammals > Artiodactyla)
Genes are placed on KEGG's reference pathway by orthology. The organism may not use every step.

## Further reactions
  Selenophosphoric acid <=> L-Selenocysteinyl-tRNA(Sec). O-Phosphoseryl-tRNA(Sec) + Selenophosphoric acid + H2O <=> L-Selenocysteinyl-tRNA(Sec) + 2 Orthophosphate (R08224, EC 2.9.1.2). Catalysed by O-phospho-L-seryl-tRNASec:L-selenocysteinyl-tRNA synthase: SEPSECS (105098366).
  (9Z,11E)-(13S)-13-Hydroperoxyoctadeca-9,11-dienoic acid <=> Linoleate. Linoleate + Oxygen <=> (9Z,11E)-(13S)-13-Hydroperoxyoctadeca-9,11-dienoic acid (R03626, EC 1.13.11.33). Catalysed by arachidonate 15-lipoxygenase: 105106001.
  Linoleate <=> Phosphatidylcholine. Phosphatidylcholine + H2O <=> 1-Acyl-sn-glycero-3-phosphocholine + Linoleate (R07064, EC 3.1.1.4). Catalysed by secretory phospholipase A2: PLA2G2A, PLA2G5, PLA2G2D, PLA2G2C, PLA2G2F, PLA2G12A, 105091384, PLA2G12B, PLA2G3, PLA2G1B, PLA2G2E; phospholipase B1, membrane-associated: PLB1; cytosolic phospholipase A2: PLA2G4B, PLA2G4A, PLA2G4E, PLA2G4F, PLA2G4D; calcium-independent phospholipase A2: PLA2G6; HRAS-like suppressor 3: PLAAT3.
  Glutaminyl-tRNA <=> L-Glutamine. ATP + L-Glutamine + tRNA(Gln) <=> AMP + Diphosphate + Glutaminyl-tRNA (R03652, EC 6.1.1.18). Catalysed by glutaminyl-tRNA synthetase: QARS1 (105087793).
  5,6-Dihydroxyindole-2-carboxylate <=> 5,6-Indolequinone-2-carboxylic acid. 2 5,6-Dihydroxyindole-2-carboxylate + Oxygen <=> 2 5,6-Indolequinone-2-carboxylic acid + 2 H2O (R08965, EC 1.14.18.-). Catalysed by tyrosinase-related protein 1: TYRP1 (105095964).
  5,6-Dihydroxyindole <=> Indole-5,6-quinone. 2 5,6-Dihydroxyindole + Oxygen <=> 2 Indole-5,6-quinone + 2 H2O (R04884, EC 1.14.18.1). Catalysed by tyrosinase: TYR.
  2-Dehydro-3-deoxy-L-fuconate <=> L-Fuconate. L-Fuconate <=> 2-Dehydro-3-deoxy-L-fuconate + H2O (R03688, EC 4.2.1.68). Catalysed by L-fuconate dehydratase: ENOSF1 (105086174).
  Aminoacetone <=> Methylglyoxal. Aminoacetone + H2O + Oxygen <=> Methylglyoxal + Ammonia + Hydrogen peroxide (R02529, EC 1.4.3.21, 1.4.3.4). Catalysed by monoamine oxidase: 105085263, MAOB; primary-amine oxidase: AOC2, AOC3, 116147059.
  Linoleoyl-CoA <=> gamma-Linolenoyl-CoA. Linoleoyl-CoA + 2 Ferrocytochrome b5 + Oxygen + 2 H+ <=> gamma-Linolenoyl-CoA + 2 Ferricytochrome b5 + 2 H2O (R03814, EC 1.14.19.3). Catalysed by acyl-CoA 6-desaturase (Delta-6 desaturase): FADS2 (105091525), 105104977.
  Phylloquinone <=> Phylloquinol. Phylloquinone + NADH + H+ <=> Phylloquinol + NAD+ (R03816, EC 1.6.5.2). Catalysed by NAD(P)H dehydrogenase (quinone): NQO1.
  Tryparedoxin <=> Tryparedoxin disulfide. 2'-Deoxyribonucleoside diphosphate + Tryparedoxin disulfide + H2O <=> Ribonucleoside diphosphate + Tryparedoxin (R08363, EC 1.17.4.1). Catalysed by ribonucleoside-diphosphate reductase subunit M1: RRM1; ribonucleoside-diphosphate reductase subunit M2: RRM2B, RRM2.
  Protein lysine <=> Protein N6-methyl-L-lysine. Protein lysine + S-Adenosyl-L-methionine <=> Protein N6-methyl-L-lysine + S-Adenosyl-L-homocysteine (R03875, EC 2.1.1.354, 2.1.1.355, 2.1.1.356, 2.1.1.357, 2.1.1.359, 2.1.1.360, 2.1.1.361, 2.1.1.364, 2.1.1.367, 2.1.1.370, 2.1.1.371, 2.1.1.60). Catalysed by [histone H3]-lysine9 N-methyltransferase (ecotropic virus integration site 1 protein): MECOM (105085966); [histone H3]-lysine4 N-trimethyltransferase ASH1L: ASH1L (105088782); [histone H3]-lysine4 N-trimethyltransferase MLL1: KMT2A (105090168); [histone H3]-lysine4 N-trimethyltransferase MLL2: KMT2D (105103813); [histone H3]-lysine4 N-trimethyltransferase MLL3: KMT2C (105098689); [histone H3]-lysine4 N-trimethyltransferase MLL5: KMT2E (105093021); [histone H3]-lysine9 N-trimethyltransferase SUV39H: SUV39H1 (105103308), SUV39H2 (105104521); [histone H3]-lysine9 N-trimethyltransferase EHMT: EHMT2 (105087443), EHMT1 (105102102); [histone H3]-lysine4 N-trimethyltransferase SETD1: SETD1B (105102557), SETD1A (105102789); [histone H3]-lysine36 N-trimethyltransferase: SETD2 (105103636); [histone H3]-lysine36 N-dimethyltransferase NSD2: NSD2 (105100861); [histone H3]-lysine4 N-dimethyltransferase / [histone H3]-lysine27 N-dimethyltransferase: NSD3 (105089934); [histone H3]-lysine4/36 N-trimethyltransferase SMYD: SMYD2 (105099293), SMYD3 (105099491), SMYD1 (105104177); [histone H3]-lysine79 N-trimethyltransferase: DOT1L (105103623); [histone H4]-lysine20 N-methyltransferase SETD8: KMT5A (105102547); [histone H3]-lysine27 N-trimethyltransferase EZH2: EZH2 (105085196); [histone H3]-lysine4 N-methyltransferase: SETD7 (105087090); [histone H3]-lysine9 N-trimethyltransferase PRDM2: PRDM2 (105107110); [histone H3]-lysine36 N-dimethyltransferase SETMAR: 105093158; [histone H3]-lysine4 N-trimethyltransferase MLL4: KMT2B (105088051); [histone H3]-lysine36 N-dimethyltransferase NSD1: NSD1 (105099584); [histone H3]-lysine27 N-trimethyltransferase EZH1: EZH1 (105090473); [histone H3]-lysine9 N-trimethyltransferase SETDB2: SETDB2 (105101932); calmodulin-lysine N-methyltransferase: CAMKMT (105103563); [histone H4]-lysine20 N-methyltransferase PRDM6: PRDM6 (105105065); [histone H3]-lysine4 N-trimethyltransferase PRDM7/9: PRDM7 (105106131); [histone H3]-lysine9 N-methyltransferase: PRDM16 (105104887).
  Protein N6-methyl-L-lysine <=> Protein N6,N6-dimethyl-L-lysine. S-Adenosyl-L-methionine + Protein N6-methyl-L-lysine <=> S-Adenosyl-L-homocysteine + Protein N6,N6-dimethyl-L-lysine (R04866, EC 2.1.1.354, 2.1.1.355, 2.1.1.356, 2.1.1.357, 2.1.1.359, 2.1.1.360, 2.1.1.362, 2.1.1.370, 2.1.1.371, 2.1.1.60). Catalysed by [histone H3]-lysine4 N-trimethyltransferase ASH1L: ASH1L; [histone H3]-lysine4 N-trimethyltransferase MLL1: KMT2A; [histone H3]-lysine4 N-trimethyltransferase MLL2: KMT2D; [histone H3]-lysine4 N-trimethyltransferase MLL3: KMT2C; [histone H3]-lysine4 N-trimethyltransferase MLL5: KMT2E; [histone H3]-lysine9 N-trimethyltransferase SUV39H: SUV39H1, SUV39H2; [histone H3]-lysine9 N-trimethyltransferase EHMT: EHMT2, EHMT1; [histone H3]-lysine4 N-trimethyltransferase SETD1: SETD1B, SETD1A; [histone H3]-lysine36 N-trimethyltransferase: SETD2; [histone H3]-lysine36 N-dimethyltransferase NSD2: NSD2; [histone H3]-lysine4 N-dimethyltransferase / [histone H3]-lysine27 N-dimethyltransferase: NSD3; [histone H3]-lysine4/36 N-trimethyltransferase SMYD: SMYD2, SMYD3, SMYD1; [histone H3]-lysine79 N-trimethyltransferase: DOT1L; [histone H4]-N-methyl-L-lysine20 N-methyltransferase: KMT5C (105098743), KMT5B (105104405); [histone H3]-lysine27 N-trimethyltransferase EZH2: EZH2; [histone H3]-lysine9 N-trimethyltransferase PRDM2: PRDM2; [histone H3]-lysine36 N-dimethyltransferase SETMAR: 105093158; [histone H3]-lysine4 N-trimethyltransferase MLL4: KMT2B; [histone H3]-lysine36 N-dimethyltransferase NSD1: NSD1; [histone H3]-lysine27 N-trimethyltransferase EZH1: EZH1; [histone H3]-lysine9 N-trimethyltransferase SETDB2: SETDB2; calmodulin-lysine N-methyltransferase: CAMKMT; [histone H3]-lysine4 N-trimethyltransferase PRDM7/9: PRDM7.
  Protein N6,N6-dimethyl-L-lysine <=> Protein N6,N6,N6-trimethyl-L-lysine. S-Adenosyl-L-methionine + Protein N6,N6-dimethyl-L-lysine <=> S-Adenosyl-L-homocysteine + Protein N6,N6,N6-trimethyl-L-lysine (R04867, EC 2.1.1.354, 2.1.1.355, 2.1.1.356, 2.1.1.359, 2.1.1.360, 2.1.1.366, 2.1.1.60). Catalysed by [histone H3]-lysine4 N-trimethyltransferase ASH1L: ASH1L; [histone H3]-lysine4 N-trimethyltransferase MLL1: KMT2A; [histone H3]-lysine4 N-trimethyltransferase MLL2: KMT2D; [histone H3]-lysine4 N-trimethyltransferase MLL3: KMT2C; [histone H3]-lysine4 N-trimethyltransferase MLL5: KMT2E; [histone H3]-lysine9 N-trimethyltransferase SUV39H: SUV39H1, SUV39H2; [histone H3]-lysine9 N-trimethyltransferase EHMT: EHMT2, EHMT1; [histone H3]-N6,N6-dimethyl-lysine9 N-methyltransferase: SETDB1 (105103196); [histone H3]-lysine4 N-trimethyltransferase SETD1: SETD1B, SETD1A; [histone H3]-lysine36 N-trimethyltransferase: SETD2; [histone H3]-lysine36 N-dimethyltransferase NSD2: NSD2; [histone H3]-lysine4 N-dimethyltransferase / [histone H3]-lysine27 N-dimethyltransferase: NSD3; [histone H3]-lysine4/36 N-trimethyltransferase SMYD: SMYD2, SMYD3, SMYD1; [histone H3]-lysine79 N-trimethyltransferase: DOT1L; [histone H3]-lysine27 N-trimethyltransferase EZH2: EZH2; [histone H3]-lysine9 N-trimethyltransferase PRDM2: PRDM2; [histone H3]-lysine4 N-trimethyltransferase MLL4: KMT2B; [histone H3]-lysine36 N-dimethyltransferase NSD1: NSD1; [histone H3]-lysine27 N-trimethyltransferase EZH1: EZH1; [histone H3]-lysine9 N-trimethyltransferase SETDB2: SETDB2; calmodulin-lysine N-methyltransferase: CAMKMT; [histone H3]-lysine4 N-trimethyltransferase PRDM7/9: PRDM7.
  Glutaminyl-tRNA <=> L-Glutamyl-tRNA(Gln). Glutaminyl-tRNA + L-Glutamate + Orthophosphate + ADP <=> L-Glutamyl-tRNA(Gln) + L-Glutamine + ATP + H2O (R03905, EC 6.3.5.7). Catalysed by aspartyl-tRNA(Asn)/glutamyl-tRNA(Gln) amidotransferase subunit A: QRSL1 (105097132); aspartyl-tRNA(Asn)/glutamyl-tRNA(Gln) amidotransferase subunit B: GATB (105099653); aspartyl-tRNA(Asn)/glutamyl-tRNA(Gln) amidotransferase subunit C: GATC (105101995).
  Chondroitin <=> Dermatan (R04104, EC 5.1.3.19). Catalysed by chondroitin-glucuronate 5-epimerase: DSE (105088324), DSEL (105100498).
  3-Hydroxyisovaleryl-CoA <=> 3-Methylcrotonyl-CoA. 3-Hydroxyisovaleryl-CoA <=> 3-Methylcrotonyl-CoA + H2O (R04137, EC 4.2.1.17). Catalysed by enoyl-CoA hydratase: ECHS1; enoyl-CoA hydratase / 3-hydroxyacyl-CoA dehydrogenase / 3,2-trans-enoyl-CoA isomerase: EHHADH; enoyl-CoA hydratase / long-chain 3-hydroxyacyl-CoA dehydrogenase: HADHA.
  2-Acyl-1-alkyl-sn-glycero-3-phosphate <=> 1-Alkyl-2-acylglycerol. 2-Acyl-1-alkyl-sn-glycero-3-phosphate + H2O <=> 1-Alkyl-2-acylglycerol + Orthophosphate (R04162, EC 3.1.3.4). Catalysed by phospholipid phosphatase: PLPP1, PLPP3, PLPP2.
  Globoside <=> alpha-D-Galactosyl-(1->4)-beta-D-galactosyl-(1->4)-beta-D-glucosyl-(1<->1)-ceramide. alpha-D-Galactosyl-(1->4)-beta-D-galactosyl-(1->4)-beta-D-glucosyl-(1<->1)-ceramide + N-Acetyl-D-galactosamine <=> Globoside + H2O (R04184, EC 3.2.1.52). Catalysed by hexosaminidase: HEXB, HEXA.
  alpha-D-Galactosyl-(1->4)-beta-D-galactosyl-(1->4)-beta-D-glucosyl-(1<->1)-ceramide <=> Lactosylceramide. alpha-D-Galactosyl-(1->4)-beta-D-galactosyl-(1->4)-beta-D-glucosyl-(1<->1)-ceramide + H2O <=> D-Galactose + Lactosylceramide (R03618, EC 3.2.1.22). Catalysed by alpha-galactosidase: GLA.
  (2S,3S)-3-Hydroxy-2-methylbutanoyl-CoA <=> 2-Methylacetoacetyl-CoA. (2S,3S)-3-Hydroxy-2-methylbutanoyl-CoA + NAD+ <=> 2-Methylacetoacetyl-CoA + NADH + H+ (R04203, EC 1.1.1.178, 1.1.1.35). Catalysed by 3-hydroxyacyl-CoA dehydrogenase: HADH; enoyl-CoA hydratase / 3-hydroxyacyl-CoA dehydrogenase / 3,2-trans-enoyl-CoA isomerase: EHHADH; 3-hydroxyacyl-CoA dehydrogenase / 3-hydroxy-2-methylbutyryl-CoA dehydrogenase: HSD17B10 (105096695).
  (2S,3S)-3-Hydroxy-2-methylbutanoyl-CoA <=> 2-Methylbut-2-enoyl-CoA. (2S,3S)-3-Hydroxy-2-methylbutanoyl-CoA <=> 2-Methylbut-2-enoyl-CoA + H2O (R04204, EC 4.2.1.17). Catalysed by enoyl-CoA hydratase: ECHS1; enoyl-CoA hydratase / 3-hydroxyacyl-CoA dehydrogenase / 3,2-trans-enoyl-CoA isomerase: EHHADH; enoyl-CoA hydratase / long-chain 3-hydroxyacyl-CoA dehydrogenase: HADHA.
  2-Methylbut-2-enoyl-CoA <=> (S)-2-Methylbutanoyl-CoA. (S)-2-Methylbutanoyl-CoA + Acceptor <=> 2-Methylbut-2-enoyl-CoA + Reduced acceptor (R03172, EC 1.3.8.1, 1.3.8.5, 1.3.8.7). Catalysed by butyryl-CoA dehydrogenase: ACADS; acyl-CoA dehydrogenase: ACADM; short-chain 2-methylacyl-CoA dehydrogenase: ACADSB.
  2-Aminoethylphosphonate <=> CMP-2-aminoethylphosphonate. CTP + 2-Aminoethylphosphonate <=> Diphosphate + CMP-2-aminoethylphosphonate (R04247, EC 2.7.7.14). Catalysed by ethanolamine-phosphate cytidylyltransferase: PCYT2.
  CMP-2-aminoethylphosphonate <=> Diacylglyceryl-2-aminoethylphosphonate. CMP-2-aminoethylphosphonate + 1,2-Diacyl-sn-glycerol <=> CMP + Diacylglyceryl-2-aminoethylphosphonate (R04920, EC 2.7.8.1). Catalysed by ethanolaminephosphotransferase: SELENOI; choline/ethanolamine phosphotransferase: CEPT1, 116151282, 116151624.
  trans-3-Hydroxy-L-proline <=> 1-Pyrroline-2-carboxylate. trans-3-Hydroxy-L-proline <=> 1-Pyrroline-2-carboxylate + H2O (R04374, EC 4.2.1.77). Catalysed by trans-L-3-hydroxyproline dehydratase: L3HYPDH (105086230).
  1-(1-Alkenyl)-sn-glycero-3-phosphoethanolamine <=> O-1-Alk-1-enyl-2-acyl-sn-glycero-3-phosphoethanolamine. Acyl-CoA + 1-(1-Alkenyl)-sn-glycero-3-phosphoethanolamine <=> CoA + O-1-Alk-1-enyl-2-acyl-sn-glycero-3-phosphoethanolamine (R04413, EC 2.3.1.121). Catalysed by lysophospholipid acyltransferase: LPCAT4.
  O-1-Alk-1-enyl-2-acyl-sn-glycero-3-phosphoethanolamine <=> 1-Alkyl-2-acylglycerophosphoethanolamine. 1-Alkyl-2-acylglycerophosphoethanolamine + 2 Ferrocytochrome b5 + Oxygen + 2 H+ <=> O-1-Alk-1-enyl-2-acyl-sn-glycero-3-phosphoethanolamine + 2 Ferricytochrome b5 + 2 H2O (R04571, EC 1.14.19.77). Catalysed by plasmanylethanolamine desaturase: PEDS1 (105087876).
  O-1-Alk-1-enyl-2-acyl-sn-glycero-3-phosphoethanolamine <=> 1-Alkenyl-2-acylglycerol. O-1-Alk-1-enyl-2-acyl-sn-glycero-3-phosphoethanolamine + CMP <=> 1-Alkenyl-2-acylglycerol + CDP-ethanolamine (R07384, EC 2.7.8.1). Catalysed by ethanolaminephosphotransferase: SELENOI; choline/ethanolamine phosphotransferase: CEPT1, 116151282, 116151624.
  O-1-Alk-1-enyl-2-acyl-sn-glycero-3-phosphoethanolamine <=> 2-Acyl-1-(1-alkenyl)-sn-glycero-3-phosphate. O-1-Alk-1-enyl-2-acyl-sn-glycero-3-phosphoethanolamine + H2O <=> 2-Acyl-1-(1-alkenyl)-sn-glycero-3-phosphate + Ethanolamine (R07385, EC 3.1.4.4). Catalysed by phospholipase D1/2: PLD1, PLD2; phospholipase D3/4: PLD3, PLD4.
  Phosphatidylinositol-3,4,5-trisphosphate <=> 1-Phosphatidyl-D-myo-inositol 4,5-bisphosphate. Phosphatidylinositol-3,4,5-trisphosphate + H2O <=> 1-Phosphatidyl-D-myo-inositol 4,5-bisphosphate + Orthophosphate (R04513, EC 3.1.3.67). Catalysed by phosphatidylinositol-3,4,5-trisphosphate 3-phosphatase and dual-specificity protein phosphatase PTEN: PTEN.
  Phosphatidylinositol-3,4,5-trisphosphate <=> 1-Phosphatidyl-D-myo-inositol 4,5-bisphosphate. ATP + 1-Phosphatidyl-D-myo-inositol 4,5-bisphosphate <=> ADP + Phosphatidylinositol-3,4,5-trisphosphate (R04545, EC 2.7.1.153). Catalysed by phosphatidylinositol-4,5-bisphosphate 3-kinase catalytic subunit alpha/beta/delta: PIK3CA (105085928), PIK3CB (105086305), PIK3CD (105107003); phosphatidylinositol-4,5-bisphosphate 3-kinase catalytic subunit gamma: PIK3CG (105093031).
  D-Galactosyl-N-acetyl-D-galactosaminyl-(N-acetylneuraminyl)-D-galactosyl-D-glucosylceramide <=> N-Acetyl-D-galactosaminyl-(N-acetylneuraminyl)-D-galactosyl-D-glucosylceramide. D-Galactosyl-N-acetyl-D-galactosaminyl-(N-acetylneuraminyl)-D-galactosyl-D-glucosylceramide + H2O <=> N-Acetyl-D-galactosaminyl-(N-acetylneuraminyl)-D-galactosyl-D-glucosylceramide + D-Galactose (R04633, EC 3.2.1.23). Catalysed by beta-galactosidase: GLB1.
  N-Acetyl-D-galactosaminyl-(N-acetylneuraminyl)-D-galactosyl-D-glucosylceramide <=> GM3. N-Acetyl-D-galactosaminyl-(N-acetylneuraminyl)-D-galactosyl-D-glucosylceramide + H2O <=> GM3 + N-Acetyl-D-galactosamine (R04586, EC 3.2.1.52). Catalysed by hexosaminidase: HEXB, HEXA.
  GM3 <=> Lactosylceramide. Lactosylceramide + N-Acetylneuraminate <=> GM3 + H2O (R03491, EC 3.2.1.18). Catalysed by sialidase-1: NEU1; sialidase-2/3/4: NEU4, NEU3, NEU2.
  17alpha,21-Dihydroxy-5beta-pregnane-3,11,20-trione <=> Cortisone. 17alpha,21-Dihydroxy-5beta-pregnane-3,11,20-trione + NADP+ <=> Cortisone + NADPH + H+ (R02893, EC 1.3.1.3). Catalysed by 3-oxo-5-beta-steroid 4-dehydrogenase: AKR1D1.
  Dihydrocortisol <=> Cortisol. Dihydrocortisol + NADP+ <=> Cortisol + NADPH + H+ (R02841, EC 1.3.1.3). Catalysed by 3-oxo-5-beta-steroid 4-dehydrogenase: AKR1D1.
  21-Deoxycortisol <=> 11beta-Hydroxyprogesterone. 21-Deoxycortisol + [Oxidized NADPH---hemoprotein reductase] + H2O <=> 11beta-Hydroxyprogesterone + [Reduced NADPH---hemoprotein reductase] + Oxygen (R04852, EC 1.14.14.19). Catalysed by steroid 17alpha-monooxygenase / 17alpha-hydroxyprogesterone deacetylase: 105095024.
  5-Hydroxyindoleacetaldehyde <=> 5-Hydroxyindoleacetate. 5-Hydroxyindoleacetaldehyde + NAD+ + H2O <=> 5-Hydroxyindoleacetate + H+ + NADH (R04903, EC 1.2.1.3). Catalysed by aldehyde dehydrogenase (NAD+): ALDH3A2, ALDH16A1, ALDH2; aldehyde dehydrogenase family 9 member A1: ALDH9A1; aldehyde dehydrogenase family 7 member A1: ALDH7A1.
  5-Hydroxyindoleacetaldehyde <=> 5-Hydroxyindoleacetate. 5-Hydroxyindoleacetaldehyde + Oxygen + H2O <=> 5-Hydroxyindoleacetate + Hydrogen peroxide (R04904, EC 1.2.3.1). Catalysed by aldehyde oxidase: 105099168, 105099169, 105099170.
  5-Hydroxykynurenamine <=> 4,6-Dihydroxyquinoline. 5-Hydroxykynurenamine + H2O + Oxygen <=> 4,6-Dihydroxyquinoline + Ammonia + Hydrogen peroxide + H2O (R04908, EC 1.4.3.4). Catalysed by monoamine oxidase: 105085263, MAOB.
  5-Hydroxykynurenamine <=> 5-Hydroxykynurenine. 5-Hydroxykynurenamine + CO2 <=> 5-Hydroxykynurenine (R04909, EC 4.1.1.28). Catalysed by aromatic-L-amino-acid/L-tryptophan decarboxylase: DDC.
  Se-Methyl-L-selenocysteine <=> Methaneselenol. Se-Methyl-L-selenocysteine + H2O <=> Pyruvate + Ammonia + Methaneselenol (R09366, EC 4.4.1.1, 4.4.1.13). Catalysed by kynurenine---oxoglutarate transaminase / cysteine-S-conjugate beta-lyase / glutamine---phenylpyruvate transaminase: KYAT3, KYAT1; cystathionine gamma-lyase: CTH.
  L-Selenocystathionine <=> Selenohomocysteine. L-Selenocystathionine + H2O <=> Selenohomocysteine + Ammonia + Pyruvate (R04941, EC 4.4.1.13). Catalysed by kynurenine---oxoglutarate transaminase / cysteine-S-conjugate beta-lyase / glutamine---phenylpyruvate transaminase: KYAT3, KYAT1.
  Selenohomocysteine <=> L-Selenomethionine. Selenohomocysteine + 5-Methyltetrahydropteroyltri-L-glutamate <=> L-Selenomethionine + Tetrahydropteroyltri-L-glutamate (R09365, EC 2.1.1.13). Catalysed by 5-methyltetrahydrofolate--homocysteine methyltransferase: MTR.
  L-Selenomethionine <=> Methaneselenol. L-Selenomethionine + H2O <=> Methaneselenol + Ammonia + 2-Oxobutanoate (R04770, EC 4.4.1.1). Catalysed by cystathionine gamma-lyase: CTH.
  L-Selenomethionine <=> Selenomethionyl-tRNA(Met). ATP + L-Selenomethionine + tRNA(Met) <=> AMP + Diphosphate + Selenomethionyl-tRNA(Met) (R04773, EC 6.1.1.10). Catalysed by methionyl-tRNA synthetase: MARS2 (105088809), MARS1 (105100344).
  D-Urobilinogen <=> Bilirubin beta-diglucuronide. Bilirubin beta-diglucuronide + 2 H2O + 3 Reduced acceptor <=> D-Urobilinogen + 2 D-Glucuronate + 3 Acceptor (R04979, EC 3.2.1.31). Catalysed by beta-glucuronidase: GUSB.
  GA1 <=> GA2. GA1 + H2O <=> GA2 + D-Galactose (R05112, EC 3.2.1.23). Catalysed by beta-galactosidase: GLB1.
  GA2 <=> Lactosylceramide. GA2 + H2O <=> Lactosylceramide + N-Acetyl-D-galactosamine (R03492, EC 3.2.1.52). Catalysed by hexosaminidase: HEXB, HEXA.
  trans-3-Chloroacrylic acid <=> trans-3-Chloroallyl aldehyde. trans-3-Chloroallyl aldehyde + H2O <=> trans-3-Chloroacrylic acid + 2 H+ (R05237, EC 1.2.1.3). Catalysed by aldehyde dehydrogenase (NAD+): ALDH3A2, ALDH16A1, ALDH2.
  trans-3-Chloroallyl aldehyde <=> trans-3-Chloro-2-propene-1-ol. trans-3-Chloro-2-propene-1-ol + NAD+ <=> trans-3-Chloroallyl aldehyde + NADH + H+ (R05233, EC 1.1.1.1). Catalysed by S-(hydroxymethyl)glutathione dehydrogenase / alcohol dehydrogenase: ADH5.
  cis-3-Chloroacrylic acid <=> cis-3-Chloroallyl aldehyde. cis-3-Chloroallyl aldehyde + H2O <=> cis-3-Chloroacrylic acid + 2 H+ (R05238, EC 1.2.1.3). Catalysed by aldehyde dehydrogenase (NAD+): ALDH3A2, ALDH16A1, ALDH2.
  cis-3-Chloroallyl aldehyde <=> cis-3-Chloro-2-propene-1-ol. cis-3-Chloro-2-propene-1-ol + NAD+ <=> cis-3-Chloroallyl aldehyde + NADH + H+ (R05234, EC 1.1.1.1). Catalysed by S-(hydroxymethyl)glutathione dehydrogenase / alcohol dehydrogenase: ADH5.
  Chloroacetic acid <=> Chloroacetaldehyde. Chloroacetaldehyde + NAD+ + H2O <=> Chloroacetic acid + NADH + H+ (R05286, EC 1.2.1.3). Catalysed by aldehyde dehydrogenase (NAD+): ALDH3A2, ALDH16A1, ALDH2.
  cis-2-Chloro-4-carboxymethylenebut-2-en-1,4-olide <=> 2-Chloromaleylacetate. cis-2-Chloro-4-carboxymethylenebut-2-en-1,4-olide + H2O <=> 2-Chloromaleylacetate (R05511, EC 3.1.1.45). Catalysed by carboxymethylenebutenolidase: CMBL.
  Reduced riboflavin <=> Riboflavin. Reduced riboflavin + NADP+ <=> Riboflavin + NADPH + H+ (R05707, EC 1.5.1.30). Catalysed by biliverdin reductase / flavin reductase: BLVRB.
  1-Phosphatidyl-1D-myo-inositol 3,5-bisphosphate <=> 1-Phosphatidyl-1D-myo-inositol 3-phosphate. ATP + 1-Phosphatidyl-1D-myo-inositol 3-phosphate <=> ADP + 1-Phosphatidyl-1D-myo-inositol 3,5-bisphosphate (R05802, EC 2.7.1.150). Catalysed by 1-phosphatidylinositol-3-phosphate 5-kinase: PIKFYVE (105093550).
  Sialyl-Tn antigen <=> Tn antigen. CMP-N-acetylneuraminate + Tn antigen <=> CMP + Sialyl-Tn antigen (R05911, EC 2.4.3.3). Catalysed by alpha-N-acetylgalactosaminide alpha-2,6-sialyltransferase (sialyltransferase 7A): ST6GALNAC1.
  GT1aalpha <=> GD1a. CMP-N-acetylneuraminate + GD1a <=> CMP + GT1aalpha (R05945). Catalysed by N-acetylgalactosaminide alpha-2,6-sialyltransferase (sialyltransferase 7F): ST6GALNAC6 (105092594).
  GQ1balpha <=> GT1b. CMP-N-acetylneuraminate + GT1b <=> CMP + GQ1balpha (R05951). Catalysed by N-acetylgalactosaminide alpha-2,6-sialyltransferase (sialyltransferase 7F): ST6GALNAC6.
  GD1a <=> GM1b. CMP-N-acetylneuraminate + GM1b <=> CMP + GD1a (R05959, EC 2.4.3.7). Catalysed by N-acetylgalactosaminide alpha-2,6-sialyltransferase (sialyltransferase 7C): ST6GALNAC3; N-acetylgalactosaminide alpha-2,6-sialyltransferase (sialyltransferase 7D): ST6GALNAC4; N-acetylgalactosaminide alpha-2,6-sialyltransferase (sialyltransferase 7E): ST6GALNAC5 (105096688); N-acetylgalactosaminide alpha-2,6-sialyltransferase (sialyltransferase 7F): ST6GALNAC6.
  Forssman antigen <=> Globoside. UDP-N-acetyl-D-galactosamine + Globoside <=> UDP + Forssman antigen (R05965, EC 2.4.1.88). Catalysed by globoside alpha-N-acetylgalactosaminyltransferase: GBGT1.
  Forssman antigen <=> Globoside. H2O + Forssman antigen <=> N-Acetyl-D-galactosamine + Globoside (R05966, EC 3.2.1.49). Catalysed by alpha-N-acetylgalactosaminidase: NAGA (105091882).
  Globo-H <=> Galactosylgloboside. GDP-L-fucose + Galactosylgloboside <=> GDP + Globo-H (R05968, EC 2.4.1.69). Catalysed by galactoside 2-L-fucosyltransferase 1/2: 105090616, FUT1, 105102904, FUT2.
  Sialyl-3-paragloboside <=> IV3NeuAc,III3Fuc-nLc4Cer. GDP-L-fucose + Sialyl-3-paragloboside <=> GDP + IV3NeuAc,III3Fuc-nLc4Cer (R06075, EC 2.4.1.-). Catalysed by galactoside alpha-1,3-fucosyltransferase 4: FUT4; galactoside alpha-1,3-fucosyltransferase 7: FUT7 (105106189).
  Type IA glycolipid <=> IV2Fuc-Lc4Cer. UDP-N-acetyl-D-galactosamine + IV2Fuc-Lc4Cer <=> UDP + Type IA glycolipid (R06167, EC 2.4.1.40). Catalysed by histo-blood group ABO system transferase: ABO.
  L-Allothreonine <=> Glycine. L-Allothreonine <=> Glycine + Acetaldehyde (R06171, EC 4.1.2.48). Catalysed by threonine aldolase: 105092200.
  Type II A antigen <=> IV2Fuc-nLc4Cer. UDP-N-acetyl-D-galactosamine + IV2Fuc-nLc4Cer <=> UDP + Type II A antigen (R06187, EC 2.4.1.40). Catalysed by histo-blood group ABO system transferase: ABO.
  Gal-TypeIIA glycolipid <=> Type IIIH glycolipid. GDP-L-fucose + Gal-TypeIIA glycolipid <=> GDP + Type IIIH glycolipid (R06031, EC 2.4.1.69). Catalysed by galactoside 2-L-fucosyltransferase 1/2: 105090616, FUT1, 105102904, FUT2.
  Type IIIH glycolipid <=> Type IIIA glycolipid. UDP-N-acetyl-D-galactosamine + Type IIIH glycolipid <=> UDP + Type IIIA glycolipid (R06197, EC 2.4.1.40). Catalysed by histo-blood group ABO system transferase: ABO.
  20-HETE <=> Arachidonate. Arachidonate + [Reduced NADPH---hemoprotein reductase] + Oxygen <=> 20-HETE + [Oxidized NADPH---hemoprotein reductase] + H2O (R07041, EC 1.14.14.80). Catalysed by long-chain fatty acid omega-monooxygenase: 105105287; long-chain fatty acid omega-monooxygenase: 105092933; phylloquinone omega-hydroxylase / docosahexaenoic acid omega-hydroxylase / leukotriene-B4 20-monooxygenase: 105105133.
  11H-14,15-EETA <=> 15(S)-HPETE. 15(S)-HPETE <=> 11H-14,15-EETA (R07043, EC 1.14.14.1). Catalysed by cytochrome P450 family 2 subfamily C: 105084249, 105084251, 105084253, 105084254, 105084313; cytochrome P450 family 2 subfamily J: 105092804, 105092849, 105096274, 105096275, 105096288.
  15(S)-HPETE <=> Arachidonate. Arachidonate + Oxygen <=> 15(S)-HPETE (R01593, EC 1.13.11.33). Catalysed by arachidonate 15-lipoxygenase: 105106001; arachidonate 15-lipoxygenase (second type) / 8-lipoxygenase (S-type): ALOX15B, 116157868.
  15(S)-HPETE <=> (15S)-15-Hydroxy-5,8,11-cis-13-trans-eicosatetraenoate. 2 Glutathione + 15(S)-HPETE <=> Glutathione disulfide + (15S)-15-Hydroxy-5,8,11-cis-13-trans-eicosatetraenoate + H2O (R07035, EC 1.11.1.12). Catalysed by phospholipid-hydroperoxide glutathione peroxidase: GPX4.
  15(S)-HPETE <=> 15H-11,12-EETA (R07042, EC 1.14.14.1). Catalysed by cytochrome P450 family 2 subfamily C: 105084249, 105084251, 105084253, 105084254, 105084313; cytochrome P450 family 2 subfamily J: 105092804, 105092849, 105096274, 105096275, 105096288.
  15H-11,12-EETA <=> 11,12,15-THETA. 15H-11,12-EETA + H2O <=> 11,12,15-THETA (R07044, EC 1.14.14.1). Catalysed by cytochrome P450 family 2 subfamily J: 105092804, 105092849, 105096274, 105096275, 105096288.
  11H-14,15-EETA <=> 11,14,15-THETA. 11H-14,15-EETA + H2O <=> 11,14,15-THETA (R07045, EC 1.14.14.1). Catalysed by cytochrome P450 family 2 subfamily J: 105092804, 105092849, 105096274, 105096275, 105096288.
  19(S)-HETE <=> Arachidonate. Arachidonate + [Reduced NADPH---hemoprotein reductase] + Oxygen <=> 19(S)-HETE + [Oxidized NADPH---hemoprotein reductase] + H2O (R07046, EC 1.14.14.1, 1.14.14.80, 1.14.14.-). Catalysed by cytochrome P450 family 2 subfamily E1: 105096474; cytochrome P450 family 2 subfamily J: 105092804, 105092849, 105096274, 105096275, 105096288; long-chain fatty acid omega-monooxygenase: 105105287; long-chain fatty acid omega-monooxygenase: 105092933.
  9(10)-EpOME <=> Linoleate. Linoleate + Oxygen + NADPH + H+ <=> 9(10)-EpOME + NADP+ + H2O (R07055, EC 1.14.14.1, 1.14.14.-). Catalysed by cytochrome P450 family 1 subfamily A2: 105087261; cytochrome P450 family 2 subfamily C: 105084249, 105084251, 105084253, 105084254, 105084313; cytochrome P450 family 2 subfamily E1: 105096474; cytochrome P450 family 2 subfamily J: 105092804, 105092849, 105096274, 105096275, 105096288; cytochrome P450 family 3 subfamily A: 105099349, 105099350.
  12(13)-EpOME <=> Linoleate. Linoleate + Oxygen + NADPH + H+ <=> 12(13)-EpOME + NADP+ + H2O (R07056, EC 1.14.14.1, 1.14.14.-). Catalysed by cytochrome P450 family 1 subfamily A2: 105087261; cytochrome P450 family 2 subfamily C: 105084249, 105084251, 105084253, 105084254, 105084313; cytochrome P450 family 2 subfamily E1: 105096474; cytochrome P450 family 2 subfamily J: 105092804, 105092849, 105096274, 105096275, 105096288; cytochrome P450 family 3 subfamily A: 105099349, 105099350.
  1-(1-Alkenyl)-sn-glycero-3-phosphoethanolamine <=> O-1-Alk-1-enyl-2-acyl-sn-glycero-3-phosphoethanolamine. O-1-Alk-1-enyl-2-acyl-sn-glycero-3-phosphoethanolamine + H2O <=> 1-(1-Alkenyl)-sn-glycero-3-phosphoethanolamine + Carboxylate (R07379, EC 3.1.1.4). Catalysed by secretory phospholipase A2: PLA2G2A, PLA2G5, PLA2G2D, PLA2G2C, PLA2G2F, PLA2G12A, 105091384, PLA2G12B, PLA2G3, PLA2G1B, PLA2G2E; phospholipase B1, membrane-associated: PLB1; cytosolic phospholipase A2: PLA2G4B, PLA2G4A, PLA2G4E, PLA2G4F, PLA2G4D; calcium-independent phospholipase A2: PLA2G6; HRAS-like suppressor 3: PLAAT3.
  1-(1-Alkenyl)-sn-glycero-3-phosphoethanolamine <=> 1-(1-Alkenyl)-sn-glycerol. 1-(1-Alkenyl)-sn-glycero-3-phosphoethanolamine + H2O <=> 1-(1-Alkenyl)-sn-glycerol + Ethanolamine phosphate (R07380, EC 3.1.4.-). Catalysed by ectonucleotide pyrophosphatase/phosphodiesterase family member 6: ENPP6 (105084465).
  1-(1-Alkenyl)-sn-glycero-3-phosphoethanolamine <=> 1-(1-Alkenyl)-sn-glycero-3-phosphate. 1-(1-Alkenyl)-sn-glycero-3-phosphoethanolamine + H2O <=> 1-(1-Alkenyl)-sn-glycero-3-phosphate + Ethanolamine (R07388, EC 3.1.4.39). Catalysed by ectonucleotide pyrophosphatase/phosphodiesterase family member 2: ENPP2 (105096142); lysophospholipase D: GDPD1 (105097821), GDPD3 (105102768).
  (R)-Lipoate <=> Lipoyl-AMP. ATP + (R)-Lipoate <=> Diphosphate + Lipoyl-AMP (R07770, EC 6.3.1.20). Catalysed by medium-chain acyl-CoA ligase / lipoate-activating enzyme: ACSM1.
  4-Fluoromuconolactone <=> 2-Maleylacetate. 4-Fluoromuconolactone + H2O <=> 2-Maleylacetate + Hydrofluoric acid (R08121, EC 3.1.1.45). Catalysed by carboxymethylenebutenolidase: CMBL.
  9-cis-Retinol <=> 9-cis-Retinal. 9-cis-Retinol + NAD+ <=> 9-cis-Retinal + NADH + H+ (R08382, EC 1.1.1.315). Catalysed by 11-cis-retinol dehydrogenase / 3alpha-hydroxysteroid dehydrogenase: RDH5.
  9-cis-Retinal <=> 9-cis-Retinoic acid. 9-cis-Retinal + Oxygen + H2O <=> 9-cis-Retinoic acid + Hydrogen peroxide (R08384, EC 1.2.3.1). Catalysed by aldehyde oxidase: 105099168, 105099169, 105099170.
